One subsystem of Path2Models BMID000000140994, a genome-scale metabolic model of Streptococcus oralis (strain Uo5): 9 reactions and 14 genes.
The model assigns no subsystems; reactions are grouped by the KEGG pathway of their KEGG reaction, so a group may be only a fragment of its pathway. Arrows are two-way because the pipeline did not curate directions.

1. ATP:(R)-glycerate 3-phosphotransferase, EC 2.7.1.31
   H(+) + 3-phospho-D-glycerate + ADP ⇌ D-glycerate + ATP  (intracellular)
   Genes: SOR_0966 or MetaCyc_GH8G_966_MONOMER

2. UDPglucose:1,2-diacylglycerol 3-D-glucosyltransferase, EC 2.4.1.157
   H(+) + UDP + 3-D-Glucosyl-1,2-diacylglycerol ⇌ UDP-D-glucose(2-) + 1,2-diacyl-sn-glycerol  (intracellular)
   Genes: SOR_1157

3. ATP:1,2-diacylglycerol 3-phosphotransferase, EC 2.7.1.107
   H(+) + a 1,2-diacylglycerol-3-phosphate + ADP ⇌ ATP + 1,2-diacyl-sn-glycerol  (intracellular)
   Genes: SOR_1181 or MetaCyc_GH8G_1025_MONOMER or MetaCyc_GH8G_1181_MONOMER

4. 1,2-diacyl-sn-glycerol 3-phosphate phosphohydrolase, EC 3.1.3.4, 3.1.3.81
   1,2-diacyl-sn-glycerol + phosphate ⇌ a 1,2-diacylglycerol-3-phosphate + H2O  (intracellular)
   Genes: SOR_1181

5. acyl-CoA:1-acyl-sn-glycerol-3-phosphate 2-O-acyltransferase, EC 2.3.1.51
   a 1,2-diacylglycerol-3-phosphate + CoA ⇌ 1-acyl-sn-glycerol 3-phosphate + acyl-CoA  (intracellular)
   Genes: SOR_0601 or MetaCyc_GH8G_601_MONOMER

6. acyl-CoA:sn-glycerol-3-phosphate 1-O-acyltransferase, EC 2.3.1.15
   CoA + 1-acyl-sn-glycerol 3-phosphate ⇌ acyl-CoA + sn-glycerol 3-phosphate(2-)  (intracellular)
   Genes: SOR_0034 or SOR_0818 or MetaCyc_GH8G_818_MONOMER

7. ATP:glycerol 3-phosphotransferase, EC 2.7.1.30
   H(+) + sn-glycerol 3-phosphate(2-) + ADP ⇌ ATP + alditol  (intracellular)
   Genes: SOR_1917 or MetaCyc_GH8G_1917_MONOMER

8. sn-glycerol-3-phosphate phosphohydrolase, EC 3.1.3.21
   H2O + sn-glycerol 3-phosphate(2-) ⇌ alditol + phosphate  (intracellular)
   Genes: SOR_1917

9. Digalactosyl-diacylglycerol galactohydrolase, EC 3.2.1.22
   3-[alpha-D-galactosyl-(1->6)-beta-D-galactosyl]-1,2-diacyl-sn-glycerol + H2O ⇌ D-galactopyranose + 1,2-diacyl-3-beta-D-galactosyl-sn-glycerol  (intracellular)
   Genes: SOR_0433

Subsystem: Glycerolipid metabolism